Bacterial secretion system - Pseudomonas sp. SD17-1
KEGG pathway psdd03070
Organism: Pseudomonas sp. SD17-1 (Prokaryotes > Bacteria > other Gammaproteobacteria > Pseudomonas)
The steps and any description are KEGG's general ones. This genome's genes are matched to them by orthology.
Only part of this genome's gene assignments is listed here.
Class: Environmental Information Processing > Membrane transport

Gram-negative bacteria secrete a wide range of proteins whose functions include biogenesis of organelles, such as pilli and flagella, nutrient acquisition, virulence, and efflux of drugs and other toxins. Six distinct secretion systems have been shown to mediate protein export through the inner and outer membranes of Gram-negative bacteria. These pathways are highly conserved throughout the Gram-negative bacterial species. In Gram-positive bacteria, secreted proteins are commonly translocated across the single membrane by the Sec pathway or the two-arginine (Tat) pathway.

Genes:
  gspF (N0B28_05695): general secretion pathway protein F [K02455]
  gspF (N0B28_15625): general secretion pathway protein F [K02455]
  gspG (N0B28_05700): general secretion pathway protein G [K02456]
  gspG (N0B28_15655): general secretion pathway protein G [K02456]
  gspK (N0B28_05665): general secretion pathway protein K [K02460]
  gspK (N0B28_15650): general secretion pathway protein K [K02460]
  secE (N0B28_23690): preprotein translocase subunit SecE [K03073]
  secF (N0B28_04795): preprotein translocase subunit SecF [K03074]
  secG (N0B28_22515): preprotein translocase subunit SecG [K03075]
  yajC (N0B28_04785): preprotein translocase subunit YajC [K03210]
